One subsystem of 1121088.10 (emmamglass/ProbioticsAndWomensHealth), a genome-scale metabolic model of Heyndrickxia coagulans DSM 1 = ATCC 7050: 15 reactions and 15 genes.
The model file names no subsystems; reactions are grouped by the subsystem or pathway that their identifiers have in BiGG, VMH, KEGG or MetaCyc, so a group may be only a fragment of its pathway.
Gene identifiers with a prefix, such as bcoa:BF29_196, appear to be sequence matches in KEGG and can belong to other species.

reaction | equation | compartment | EC | gene rule | PMID
1-Deoxy-D-xylulose-5-phosphate isomeroreductase | 2-C-methyl-D-erythritol4-phosphate + NADP <=> 1-deoxy-D-xylulose5-phosphate + NADPH + H+ | cytosol | 1.1.1.267 | bcoa:BF29_196 | -
Atp:(R)-5-Phosphomevalonate Phosphotransferase | 5-phosphomevalonate + ATP + H+ <=> ADP + 5-diphosphomevalonate | cytosol | 2.7.4.2 | bcoa:BF29_2755 | -
Atp:(R)-5-Diphosphomevalonate Carboxy-Lyase (Adding Atp; Isopentenyl-Diphosphate-Forming) | 5-diphosphomevalonate + ATP => Isopentenyldiphosphate + ADP + Phosphate + CO2 | cytosol | 4.1.1.33 | bck:BCO26_0257 | -
Isopentenylpyrophosphate Isomerase | Isopentenyldiphosphate <=> DMAPP | cytosol | 5.3.3.2 | bck:BCO26_2462 | -
(2E,6E)-farnesyl diphosphate synthetase | Isopentenyldiphosphate + DMAPP => PPi + H+ + Geranyldiphosphate | cytosol | 2.5.1.1 | bcoa:BF29_706 | -
(2E,6E)-farnesyl diphosphate synthase | Geranyldiphosphate + Isopentenyldiphosphate => PPi + H+ + Farnesyldiphosphate | cytosol | 2.5.1.10 | bcoa:BF29_706 | -
Heppp Synthase | Farnesyldiphosphate + 4 Isopentenyldiphosphate => all-trans-Heptaprenyl diphosphate + 4 PPi + 4 H+ | cytosol | 2.5.1.30 | bcoa:BF29_608 or bcoa:BF29_610 | -
Trans,Trans-Farnesyl-Diphosphate:Isopentenyl-Diphosphate Farnesyltranstransferase | Isopentenyldiphosphate + Farnesyldiphosphate => Geranylgeranyl diphosphate + PPi + H+ | cytosol | 2.5.1.29 | bcoa:BF29_706 | -
Di-Trans,Poly-Cis-Decaprenyl-Diphosphate:Isopentenyl-Diphosphate | trans,trans,cis-Geranylgeranyl diphosphate + 7 Isopentenyldiphosphate => 7 PPi + 7 H+ + Bactoprenyl diphosphate | cytosol | 2.5.1.31 | bcoa:BF29_194 | -
(E)-4-hydroxy-3-methylbut-2-en-1-yl-diphosphate:oxidized ferredoxin | 2-C-methyl-D-erythritol2-4-cyclodiphosphate + 2 H+ + 2 Reducedferredoxin <=> H2O + 1-Hydroxy-2-methyl-2-butenyl 4-diphosphate + 2 Oxidizedferredoxin | cytosol | 1.17.7.1 | bcoa:BF29_763 or azz:DEW08_08080 | -
(E)-4-hydroxy-3-methylbut-2-en-1-yl diphosphate reductase | 1-Hydroxy-2-methyl-2-butenyl 4-diphosphate + NADH + H+ => H2O + NAD + DMAPP | cytosol | 1.17.1.2 | sth:STH1670 or bcoa:BF29_773 | -
(E)-4-hydroxy-3-methylbut-2-en-1-yl diphosphate reductase | NADPH + H+ + 1-Hydroxy-2-methyl-2-butenyl 4-diphosphate => H2O + NADP + Isopentenyldiphosphate | cytosol | 1.17.1.2 | sth:STH1670 or bcoa:BF29_773 | -
Hydroxymethylglutaryl-Coa Reductase | Mevalonic acid + 2 NAD + CoA <=> 2 NADH + 2 H+ + HMG-CoA | cytosol | 1.1.1.88 | bcoa:BF29_2664 | -
Cdp-Me Kinase | 4--cytidine5-diphospho-2-C-methyl-D-erythritol + ATP <=> 2-phospho-4--cytidine5-diphospho-2-C-methyl-D-erythritol + ADP + H+ | cytosol | 2.7.1.148 | bcoa:BF29_2307 | -
2-C-methyl-D-erythritol 2,4-cyclodiphosphate synthase | CMP + 2-C-methyl-D-erythritol2-4-cyclodiphosphate => 2-phospho-4--cytidine5-diphospho-2-C-methyl-D-erythritol | cytosol | 4.6.1.12 | bcoa:BF29_2391 | -

Genes: bck:BCO26_2462, bcoa:BF29_608, bcoa:BF29_610, bck:BCO26_0257, sth:STH1670, bcoa:BF29_773, bcoa:BF29_194, bcoa:BF29_706, bcoa:BF29_196, bcoa:BF29_2755, bcoa:BF29_763, azz:DEW08_08080, bcoa:BF29_2664, bcoa:BF29_2307, bcoa:BF29_2391

Subsystem: Terpenoid backbone biosynthesis